Pyruvate metabolism II: acetyl-CoA, acetogenesis from pyruvate in Staphylococcus aureus subsp. aureus COL
Subsystem of Staphylococcus_aureus_subsp._aureus_COL_SEED_model (yw595/SEED), a genome-scale metabolic model of Staphylococcus aureus subsp. aureus COL. It holds 6 reactions and 10 genes.

1. acetyl-CoA:enzyme N6-(dihydrolipoyl)lysine S-acetyltransferase, EC 2.3.1.12
   Acetyl-CoA + Dihydrolipoamide <-> CoA + S-Acetyldihydrolipoamide  (cytosol)
   Genes: peg.1374

2. 2-(alpha-Hydroxyethyl)thiamine diphosphate:lipoamide, EC 1.2.4.1
   Lipoamide + 2-Hydroxyethyl-ThPP <-> TPP + S-Acetyldihydrolipoamide  (cytosol)
   Genes: peg.1372 and peg.1373

3. pyruvate:thiamin diphosphate acetaldehydetransferase, EC 1.2.4.1
   Pyruvate + TPP + H+ -> CO2 + 2-Hydroxyethyl-ThPP  (cytosol)
   Genes: (peg.1372 and peg.1373) or (peg.2003 and peg.2004) or (peg.2227) or (peg.639)

4. rxn00544, EC 4.1.1.1
   TPP + Acetaldehyde <-> 2-Hydroxyethyl-ThPP  (cytosol)
   Genes: peg.639

5. Acetaldehyde:NAD+ oxidoreductase, EC 1.2.1.5
   H2O + NAD + Acetaldehyde -> NADH + Acetate + 2 H+  (cytosol)
   Genes: (peg.1951) or (peg.2120)

6. Acetyl phosphate phosphohydrolase, EC 3.6.1.7
   H2O + Acetylphosphate -> Phosphate + Acetate + 2 H+  (cytosol)
   Genes: peg.1620

Genes: peg.1372, peg.1373, peg.2003, peg.2004, peg.2227, peg.639, peg.1374, peg.1951, peg.2120, peg.1620